A KEGG organism pathway
Organism: Streptococcus suis S735 (serotype 2) (Prokaryotes > Bacteria > Bacilli > Streptococcus)
Derived from the reference map by orthology, which does not show that the pathway is active here.

Reactions:
  Oxaloacetate + Propanoyl-CoA <=> 2-Methylcitrate. 2-Methylcitrate + CoA <=> Propanoyl-CoA + Oxaloacetate + H2O (R00931, EC 2.3.3.5). Catalysed by 2-methylcitrate synthase: YYK_04960.
  Propanoyl phosphate <=> Propanoyl-CoA. Propanoyl-CoA + Orthophosphate <=> Propanoyl phosphate + CoA (R00921, EC 2.3.1.8). Catalysed by phosphate acetyltransferase: eutD (YYK_04330).
  2-Oxobutanoate <=> Propanoyl-CoA. 2-Oxobutanoate + CoA <=> Propanoyl-CoA + Formate (R06987, EC 2.3.1.54). Catalysed by formate C-acetyltransferase: YYK_00865.
  Enzyme N6-(dihydrolipoyl)lysine => Enzyme N6-(lipoyl)lysine. Enzyme N6-(dihydrolipoyl)lysine + NAD+ <=> Enzyme N6-(lipoyl)lysine + NADH + H+ (R07618, EC 1.8.1.4). Catalysed by dihydrolipoyl dehydrogenase: YYK_07840.
  Propanoate <=> Propanoyl phosphate. ATP + Propanoate <=> ADP + Propanoyl phosphate (R01353, EC 2.7.2.1). Catalysed by acetate kinase: YYK_00595.
  Acetyl-CoA => Malonyl-CoA. ATP + Acetyl-CoA + HCO3- <=> ADP + Orthophosphate + Malonyl-CoA (R00742, EC 6.4.1.2). Catalysed by acetyl-CoA carboxylase, biotin carboxylase subunit: YYK_07670; acetyl-CoA carboxylase carboxyl transferase subunit alpha: YYK_07660; acetyl-CoA carboxylase carboxyl transferase subunit beta: YYK_07665; acetyl-CoA carboxylase biotin carboxyl carrier protein: YYK_07680.
  2-Hydroxybutanoic acid <=> 2-Oxobutanoate. 2-Hydroxybutanoic acid + NAD+ <=> 2-Oxobutanoate + NADH + H+ (R01000, EC 1.1.1.27). Catalysed by L-lactate dehydrogenase: ldh (YYK_04400).
  Hydroxyacetone => Propane-1,2-diol. Propane-1,2-diol + NAD+ <=> Hydroxyacetone + NADH + H+ (R10717, EC 1.1.1.6). Catalysed by glycerol dehydrogenase: gldA (YYK_03185).
  (S)-Lactaldehyde <=> Methylglyoxal. (S)-Lactaldehyde + NAD+ <=> Methylglyoxal + NADH + H+ (R10715, EC 1.1.1.6). Catalysed by glycerol dehydrogenase: gldA.

Compounds on the reference map, across all species:
Acetyl-CoA; Succinate; Thiamin diphosphate; Malonyl-CoA; Succinyl-CoA; beta-Alanine; Propanoyl-CoA; 2-Oxobutanoate; Glycerone phosphate; Propanoate; (S)-Lactate; 3-Oxopropanoate; (S)-Lactaldehyde; Propanal; Acrylic acid; Methylglyoxal; Propane-1,2-diol; (S)-Methylmalonyl-CoA; Propynoate; Lactoyl-CoA; Propenoyl-CoA; 3-Hydroxypropanoate; (R)-Methylmalonyl-CoA; Methylmalonate; 2-Methylcitrate; beta-Alanyl-CoA; Propanoyl phosphate; (Z)-But-2-ene-1,2,3-tricarboxylate; (2S,3R)-3-Hydroxybutane-1,2,3-tricarboxylate; Hydroxyacetone; 3-Hydroxypropionyl-CoA; Propane-1-ol; Propionyladenylate; 2-Hydroxybutanoic acid; 3-Oxopropionyl-CoA; (S)-Methylmalonate semialdehyde; Enzyme N6-(lipoyl)lysine; Enzyme N6-(dihydrolipoyl)lysine; 2-(alpha-Hydroxypropyl)thiamine diphosphate; Enzyme N6-(S-propyldihydrolipoyl)lysine; 2-Methyl-trans-aconitate

The pathway described above: Propanoate metabolism - Streptococcus suis S735 (serotype 2)
KEGG pathway sup00640
Class: Metabolism > Carbohydrate metabolism

Related pathways:
  Glycolysis / Gluconeogenesis; Citrate cycle (TCA cycle); Glycine, serine and threonine metabolism; Cysteine and methionine metabolism; Valine, leucine and isoleucine degradation; Pyruvate metabolism; C5-Branched dibasic acid metabolism; Pantothenate and CoA biosynthesis
